Pathway: Cationic antimicrobial peptide (CAMP) resistance - Rickettsia prowazekii Madrid E
KEGG pathway rpr01503
Organism: Rickettsia prowazekii Madrid E (Prokaryotes > Bacteria > Alphaproteobacteria > Rickettsia)
Derived from the reference map by orthology, which does not show that the pathway is active here.
Class: Human Diseases > Drug resistance: antimicrobial

Interactions and regulation (reference wiring, genes placed by orthology):
- Key: -> activation, -| inhibition, => induced expression, =| repressed expression, --- binding, -+- dissociation, ..> indirect effect, -/- lost interaction, ... state change.
- RP007 [lpxA] -> KDO2-lipid A

Genes:
- RP124: PROBABLE PERIPLASMIC SERINE PROTEASE DO-LIKE PRECURSOR (htrA) [K04771; EC 3.4.21.107]
- RP224: OUTER MEMBRANE PROTEIN TOLC PRECURSOR (tolC) [K12340]
- RP007: ACYL-[ACYL-CARRIER-PROTEIN]--UDP-N-ACETYLGLUCOSAMINE O-ACYLTRANSFERASE (lpxA) [K00677; EC 2.3.1.129]
